One subsystem of blankName (QuantitativeBiology/ai-hackathon-humangem), a genome-scale metabolic model of Homo sapiens: 34 reactions and 47 genes.

reaction | equation | compartment | EC | gene rule | PMID
(S)-malate:NAD+ oxidoreductase | H+ + NADH + OAA ⇌ malate + NAD+ | mitochondria | 1.1.1.37 | MDH2 | 6625603, 7305925
(S)-malate hydro-lyase (fumarate-forming) | fumarate + H2O ⇌ malate | mitochondria | 4.2.1.2 | FH | 7287666
acetyl-CoA:oxaloacetate C-acetyltransferase (thioester-hydrolysing) | acetyl-CoA + H2O + OAA → citrate + CoA + H+ | mitochondria | 2.3.3.1, 2.3.3.3 | CS | 12549038
citrate hydro-lyase (cis-aconitate-forming) | cis-aconitate + H2O ⇌ citrate | mitochondria | 4.2.1.3 | ACO2 | 15263083, 16511074
acetyl-CoA:oxaloacetate C-acetyltransferase [(pro-S)-carboxymethyl-forming, ADP-phosphorylating] | ATP + citrate + CoA → acetyl-CoA + ADP + OAA + Pi | cytosol | 2.3.3.8 | ACLY | 1371749, 7417478
(S)-malate:NAD+ oxidoreductase | H+ + NADH + OAA ⇌ malate + NAD+ | cytosol | 1.1.1.37 | MDH1 or MDH1B | 6625603, 7305925
(S)-malate hydro-lyase (fumarate-forming) | fumarate + H2O ⇌ malate | cytosol | 4.2.1.2 | FH | 7287666
citrate hydroxymutase | citrate ⇌ isocitrate | cytosol | 4.2.1.3 | ACO1 | 15263083, 16511074
Isocitrate:NADP+ oxidoreductase (decarboxylating) | isocitrate + NADP+ ⇌ AKG + CO2 + NADPH | cytosol | 1.1.1.42 | IDH1 | 10521434, 15173171
D-glycerate:NADP+ 2-oxidoreductase | H+ + hydroxypyruvate + NADPH → glycerate + NADP+ | cytosol | 1.1.1.79, 1.1.1.81 | GRHPR | 2689175, 4835376, 8120891, 9463747
ATP:(R)-glycerate 2-phosphotransferase | ATP + glycerate → 2-phospho-D-glycerate + ADP + H+ | cytosol | - | - | -
isocitrate hydro-lyase (cis-aconitate-forming) | cis-aconitate + H2O ⇌ isocitrate | mitochondria | 4.2.1.3 | ACO2 | 15263083, 16511074
isocitrate:NAD+ oxidoreductase (decarboxylating) | isocitrate + NAD+ → AKG + CO2 + NADH | mitochondria | 1.1.1.41 | IDH3G and IDH3B and IDH3A | -
Isocitrate:NADP+ oxidoreductase (decarboxylating) | isocitrate + NADP+ ⇌ AKG + CO2 + NADPH | mitochondria | 1.1.1.42 | IDH2 | -
MAR04209 | AKG + H+ + thiamin-PP → 3-carboxy-1-hydroxypropyl-ThPP + CO2 | mitochondria | 1.2.4.2 | OGDH or DHTKD1 | 10676873, 3207422, 32160276
MAR06413 | 3-carboxy-1-hydroxypropyl-ThPP + lipoamide → S-succinyldihydrolipoamide + thiamin-PP | mitochondria | 1.2.4.2 | OGDH or DHTKD1 | 10676873, 32160276
succinyl-CoA:enzyme N6-(dihydrolipoyl)lysine S-succinyltransferase | CoA + S-succinyldihydrolipoamide ⇌ dihydrolipoamide + succinyl-CoA | mitochondria | 2.3.1.61 | DLST | 8076640, 9620315, 32160276
succinyl-CoA:acetoacetate CoA-transferase | acetoacetate + succinyl-CoA → acetoacetyl-CoA + succinate | mitochondria | 2.8.3.5 | OXCT1 or OXCT2 | 8751852
Succinate:CoA ligase (GDP-forming) | CoA + GTP + succinate ⇌ GDP + Pi + succinyl-CoA | mitochondria | 6.2.1.4 | (SUCLG1 and SUCLG2) or (SUCLA2 and SUCLG1) | 2943604, 3422742, 3956747, 9765291
Succinate:CoA ligase (ADP-forming) | ADP + Pi + succinyl-CoA ⇌ ATP + CoA + succinate | mitochondria | 6.2.1.5 | (SUCLG1 and SUCLG2) or (SUCLA2 and SUCLG1) | 2943604, 3956747, 9765291
succinate:quinone oxidoreductase | fumarate + ubiquinol ⇌ succinate + ubiquinone | mitochondria | 1.3.5.1 | SDHA and SDHB and SDHC and SDHD | 2843227
glycolate:oxygen 2-oxidoreductase | FAD + glycolate → FADH2 + glyoxalate | peroxisome | 1.1.3.15 | HAO1 or HAO2 | -
Glyoxylate:oxygen oxidoreductase | FAD + glyoxalate + H2O → FADH2 + H+ + oxalate | peroxisome | 1.1.3.15 | HAO1 or HAO2 | -
MAR08772 | ATP + D-xylulose → ADP + D-xylulose-1-phosphate + H+ | cytosol | 2.7.1.3 | KHK | -
L-xylulose 1-phosphate glycolaldehyde-lyase (glycerone-phosphate-forming) | D-xylulose-1-phosphate ⇌ DHAP + glycolaldehyde | cytosol | 4.1.2.13 | ALDOC or ALDOB or ALDOA | -
glycolaldehyde:NAD+ oxidoreductase | glycolaldehyde + H2O + NAD+ → glycolate + 2 H+ + NADH | cytosol | 1.2.1.4, 1.2.1.5 | ALDH3B1 or ALDH3A2 or ALDH3A1 or ALDH3B2 or ALDH9A1 or ALDH7A1 or ALDH1A3 | -
hydroxypyruvate carboxy-lyase (glycolaldehyde-forming) | H+ + hydroxypyruvate → CO2 + glycolaldehyde | cytosol | - | - | -
hydroxypyruvate carboxy-lyase (glycolaldehyde-forming) | H+ + hydroxypyruvate → CO2 + glycolaldehyde | mitochondria | - | - | -
glycolaldehyde:NAD+ oxidoreductase | glycolaldehyde + H2O + NAD+ → glycolate + 2 H+ + NADH | mitochondria | 1.2.1.3 | ALDH3A2 or ALDH2 or ALDH1B1 or ALDH9A1 or ALDH7A1 | -
glycolate:NADP+ oxidoreductase | glyoxalate + H+ + NADPH → glycolate + NADP+ | mitochondria | - | GRHPR | -
MAR08780 | glyoxalate + H2O + NAD+ → 2 H+ + NADH + oxalate | cytosol | 1.1.1.27 | LDHB or LDHC or LDHAL6A or LDHD or LDHAL6B | -
D-Glycerate:NAD+ 2-oxidoreductase | H+ + hydroxypyruvate + NADH → glycerate + NAD+ | cytosol | 1.1.1.79, 1.1.1.81 | GRHPR | -
Hydroxypyruvate Reductase (NADH) | 3 H+ + 2 hydroxypyruvate + NADH → NAD+ + 2 (S)-Glycerate | cytosol | 1.1.1.27 | LDHB or LDHA or LDHC or LDHAL6A or LDHD or LDHAL6B | 14635115, 5635456
Malate Dehydrogenase, Peroxisomal | NAD+ + malate ⇌ H+ + NADH + OAA | peroxisome | - | - | 17173541

Genes: IDH1, OXCT1, OXCT2, IDH3G, IDH3B, IDH3A, IDH2, MDH1, MDH1B, MDH2, CS, SUCLG1, SUCLG2, SUCLA2, ACLY, OGDH, DHTKD1, FH, ACO1, ACO2, GRHPR, SDHA, SDHB, SDHC, SDHD, DLST, HAO1, HAO2, KHK, ALDOC, ALDOB, ALDOA, ALDH3B1, ALDH3A2, ALDH3A1, ALDH3B2, ALDH9A1, ALDH7A1, ALDH1A3, ALDH2, ALDH1B1, LDHB, LDHC, LDHAL6A, LDHD, LDHAL6B, LDHA

Subsystem: Tricarboxylic acid cycle and glyoxylate/dicarboxylate metabolism